Model Exported from COBRA Toolbox (emilpaulitz/PCM): phosphatidylglycerol synthesis, chloroplast
Organism: Arabidopsis thaliana
3 reactions and 2 genes.

- O2, oxygen [chloroplast] + 2 H+, proton [chloroplast] + 2 Reduced ferredoxin [chloroplast] + [GP0401] PG(18:1(9Z)/16:0), prokaryotic [chloroplastMembrane] -> 2 H2O, water [chloroplast] + 2 Oxidized ferredoxin [chloroplast] + [GP0401] PG(18:1(9Z)/16:1(3E)), prokaryotic [chloroplastMembrane]. palmitoyl-glycerolipid 3-E-desaturase (EC 1.14.19.43), encoded by H0E87_000298.
- H2O, water [chloroplast] + [GP0501] PGP(18:1(9Z)/16:0), prokaryotic [chloroplastMembrane] -> Orthophosphate [chloroplast] + [GP0401] PG(18:1(9Z)/16:0), prokaryotic [chloroplastMembrane]. phosphatidylglycerol-phosphate phosphatase (EC 3.1.3.27), no gene assigned.
- O2, oxygen [chloroplast] + 2 H+, proton [chloroplast] + 2 Reduced ferredoxin [chloroplast] + [GP0401] PG(18:1(9Z)/16:1(3E)), prokaryotic [chloroplastMembrane] -> 2 H2O, water [chloroplast] + 2 Oxidized ferredoxin [chloroplast] + [GP0401] PG(18:2(9Z,12Z)/16:1(3E)), prokaryotic [chloroplastMembrane]. omega-6 fatty acid desaturase, chloroplastic (EC 1.14.19.23), encoded by H0E87_012313.